One subsystem of 1496.5997.PATRIC.KEGGprot.bhi (csbl/cdifficile_diet_interactions), a genome-scale metabolic model of an organism or community that the file does not name: 8 reactions and 10 genes.
The model file names no subsystems; reactions are grouped by the subsystem or pathway that their identifiers have in BiGG, VMH, KEGG or MetaCyc, so a group may be only a fragment of its pathway.
The model names genes by KEGG entries, such as cdf:CD630_26550. These are probably homologs, not this organism's own genes.

- UDP-N-acetylmuramoyl-L-alanyl-D-glutamyl-L-lysine + ATP + Ala-Ala ⇌ UDP-N-acetylmuramoyl-L-alanyl-D-glutamyl-L-lysyl-D-alanyl-D-alanine + ADP + Phosphate + H+ in the cytosol. Udp-N-Acetylmuramoyl-L-Alanyl-D-Glutamyl-L-Lysine:Alanyl-D-Alanine Ligase (Adp-Forming) (EC 6.3.2.10), encoded by cdf:CD630_26550 or dsf:UWK_01734 or halk:CUU95_12670 or thu:AC731_011185.
- Bactoprenyl diphosphate + H2O → Phosphate + 2 H+ + Undecaprenylphosphate in the cytosol. Undecaprenyl-diphosphate phosphohydrolase (EC 3.6.1.27), encoded by cdf:CD630_13320 or cari:FNU76_10650 or pdc:CDIF630_03270.
- UDPMurAc(oyl-L-Ala-D-gamma-Glu-L-Lys-D-Ala-D-Ala) + Undecaprenylphosphate ⇌ MurAc(oyl-L-Ala-D-gamma-Glu-L-Lys-D-Ala-D-Ala)-diphospho- undecaprenol + UMP in the cytosol. Udpmurac(Oyl-L-Ala-D-Gamma-Glu-L-Lys-D-Ala-D-Ala):Undecaprenyl-Phosphate Phospho-N-Acetylmuramoyl-Pentapeptide-Transferase (EC 2.7.8.13), encoded by pdc:CDIF630_02908.
- Undecaprenylphosphate + UDP-N-acetylmuramoyl-L-alanyl-D-glutamyl-6-carboxy-L-lysyl-D-alanyl- D-alanine ⇌ UMP + Undecaprenyl-diphospho-N-acetylmuramoyl-L-alanyl-D-glutamyl-meso-2-6-diaminopimeloyl-D-alanyl-D-alanine in the cytosol. Udp-N-Acetylmuramoyl-L-Alanyl-Gamma-D-Glutamyl-Meso-2,6-Diaminopimeloyl-D-Alanyl-D-Alanine:Undecaprenyl-Phosphate Phospho-N-Acetylmuramoyl-Pentapeptide-Transferase (EC 2.7.8.13), encoded by pdc:CDIF630_02908.
- Undecaprenyl-diphospho-N-acetylmuramoyl-L-alanyl-D-glutamyl-meso-2-6-diaminopimeloyl-D-alanyl-D-alanine + UDP-N-acetylglucosamine ⇌ Undecaprenyl-diphospho-N-acetylmuramoyl--N-acetylglucosamine-L-ala-D-glu-meso-2-6-diaminopimeloyl-D-ala-D-ala + UDP in the cytosol. Udp-N-Acetyl-D-Glucosamine:Undecaprenyl-Diphospho-N-Acetylmuramoyl-L-Alanyl-Gamma-D-Glutamyl-Meso-2,6-Diaminopimeloyl-D-Alanyl-D-Alanine 4-Beta-N-Acetylglucosaminlytransferase (EC 2.4.1.227), encoded by pdc:CDIF630_02905 or lxy:O159_16300.
- MurAc(oyl-L-Ala-D-gamma-Glu-L-Lys-D-Ala-D-Ala)-diphospho- undecaprenol + UDP-N-acetylglucosamine ⇌ Undecaprenyl-diphospho-N-acetylmuramoyl-(N-acetylglucosamine)-L-alanyl-gamma-D-glutamyl-L-lysyl-D-alanyl-D-alanine + UDP in the cytosol. Udp-N-Acetyl-D-Glucosamine:N-Acetyl-Alpha-D-Muramyl(Oyl-L-Ala-Gamma-D-Glu-L-Lys-D-Ala-D-Ala)-Diphosphoundecaprenol 4-Beta-N-Acetylglucosaminlytransferase (EC 2.4.1.227), encoded by pdc:CDIF630_02905 or lxy:O159_16300.
- ATP + L-Lysine + UDP-N-acetylmuramoyl-L-alanyl-D-glutamate → UDP-N-acetylmuramoyl-L-alanyl-gamma-D-glutamyl-L-lysine + ADP + Phosphate + H+ in the cytosol. UDP-N-acetylmuramoyl-L-alanyl-D-glutamate:L-lysine ligase (EC 6.3.2.7), no gene assigned.
- ATP + Ala-Ala + UDP-N-acetylmuramoyl-L-alanyl-gamma-D-glutamyl-L-lysine → UDPMurAc(oyl-L-Ala-D-gamma-Glu-L-Lys-D-Ala-D-Ala) + ADP + Phosphate + H+ in the cytosol. UDP-N-acetylmuramoyl-L-alanyl-D-glutamyl-L-lysine:alanyl-D-alanine (EC 6.3.2.10), no gene assigned.

Genes: cdf:CD630_26550, dsf:UWK_01734, halk:CUU95_12670, thu:AC731_011185, cdf:CD630_13320, cari:FNU76_10650, pdc:CDIF630_03270, pdc:CDIF630_02905, lxy:O159_16300, pdc:CDIF630_02908

Subsystem: Peptidoglycan biosynthesis